Galactose metabolism in Veillonella sp. 6_1_27
Subsystem of AGORA 1.03 Veillonella sp. 6_1_27, a genome-scale metabolic model of Veillonella sp. 6_1_27. It holds 3 reactions and 5 genes.

reaction | equation | compartment | EC | gene rule | PMID
Galactose-1-Phosphate Uridylyltransferase | (2R,3R,4S,5R,6R)-3,4,5-trihydroxy-6-(hydroxymethyl)oxan-2-yl phosphate + proton + UTP <-> Diphosphate + UDP-D-galactose(2-) | cytosol | 2.7.7.10, 2.7.7.64 | 450749.3.peg.1046 | -
UDPglucose 4-Epimerase | UDPglucose <-> UDP-D-galactose(2-) | cytosol | 5.1.3.2 | 450749.3.peg.56 and 450749.3.peg.59 and 450749.3.peg.814 | -
UTP-Glucose-1-Phosphate Uridylyltransferase | D-Glucose 1-phosphate + proton + UTP <-> Diphosphate + UDPglucose | cytosol | - | 450749.3.peg.48 | -